SRR9275340.asm1 (Gibbons-Lab/2021_microbiome_course_data): Cofactor and Prosthetic Group Metabolism
Organism: an organism or community that the file does not name
17 reactions and 14 genes.
The model file names no subsystems; reactions are grouped by the subsystem or pathway that their identifiers have in BiGG, VMH, KEGG or MetaCyc, so a group may be only a fragment of its pathway.

1. Alkaline phosphatase (Dihydroneopterin)
   2-Amino-4-hydroxy-6-(erythro-1,2,3-trihydroxypropyl)dihydropteridine triphosphate + 3 H2O => Dihydroneopterin + 2 H+ + 3 Phosphate  (cytosol)
   Genes: k141_116_30

2. 4-(cytidine 5'-diphospho)-2-C-methyl-D-erythritol kinase
   4-(cytidine 5'-diphospho)-2-C-methyl-D-erythritol + ATP => 2-phospho-4-(cytidine 5'-diphospho)-2-C-methyl-D-erythritol + ADP + H+  (cytosol)
   Genes: k141_141_6

3. Dephospho-CoA kinase
   ATP + Dephospho-CoA => ADP + CoA + H+  (cytosol)
   Genes: k141_72_157

4. GTP cyclohydrolase II
   GTP + 3 H2O => 2 5 Diamino 6 hydroxy 4 5 phosphoribosylamino pyrimidine + Formate + 2 H+ + Diphosphate  (cytosol)

5. ATP:GTP 3'-diphosphotransferase, EC 2.7.6.5
   ATP + GTP => AMP + Guanosine 3'-diphosphate 5'-triphosphate + H+  (cytosol)
   Genes: k141_161_158 or k141_161_186
   Rhea 22088, 22089; KEGG R00429; MetaNetX MNXR100457

6. Hydroxymethylpyrimidine kinase (ATP)
   4-Amino-5-hydroxymethyl-2-methylpyrimidine + ATP => 4-Amino-2-methyl-5-phosphomethylpyrimidine + ADP + H+  (cytosol)
   Genes: k141_161_20

7. Lipoate-ATP adenylate transferase
   ATP + H+ + Lipoate => Lipoyl-AMP + Diphosphate  (cytosol)
   Genes: k141_30_4

8. NAD kinase
   ATP + NAD+ => ADP + NADP+ + H+  (cytosol)
   Genes: k141_153_30

9. Phosphopantothenate-cysteine ligase
   D-4'-Phosphopantothenate + CTP + L-Cysteine => N-((R)-4-Phosphopantothenoyl)-L-cysteine + CMP + Diphosphate + H+  (cytosol)
   Genes: k141_141_484

10. Riboflavin kinase
   ATP + Riboflavin C17H20N4O6 => ADP + FMN C17H19N4O9P + H+  (cytosol)
   Genes: k141_141_357

11. FMN adenylyltransferase
   ATP + FMN C17H19N4O9P + H+ => FAD + Diphosphate  (cytosol)
   Genes: k141_141_357

12. Staphyloferrin A Mediated Iron Acquisition
   Fe2+ + Staphyloferrin A <=> Iron bound extracellular staphyloferrin A  (extracellular space)
   Genes: k141_161_149

13. Staphyloferrin B Mediated Iron Acquisition
   Fe2+ + Staphyloferrin B <=> Iron bound extracellular staphyloferrin B  (extracellular space)
   Genes: k141_161_149

14. Hydrogen peroxide reductase (thioredoxin), EC 1.11.1.15, 1.11.1.16
   Hydrogen peroxide + Reduced thioredoxin => 2 H2O + Oxidized thioredoxin  (cytosol)
   Genes: k141_30_14
   MetaNetX MNXR104815

15. Glycine-cleavage complex
   GcvH N6-(lipoyl)lysine + Glycine + H+ => CO2 + S-Aminomethyldihydrolipoylprotein (gcvH)  (cytosol)
   Genes: k141_30_9

16. Glycine cleavage complex
   S-Aminomethyldihydrolipoylprotein (gcvH) + 5,6,7,8-Tetrahydrofolate => Dihydrolipolprotein (gcvH) + 5,10-Methylenetetrahydrofolate + Ammonium  (cytosol)
   Genes: k141_30_9

17. Glycine-cleavage complex
   Dihydrolipolprotein (gcvH) + NAD+ <=> GcvH N6-(lipoyl)lysine + H+ + NADH  (cytosol)
   Genes: k141_153_64 and k141_30_9